Pantothenate and CoA biosynthesis in Desulfohalobium retbaense DSM 5692
Subsystem of KBase model GCF_000024325.1, a genome-scale metabolic model of Desulfohalobium retbaense DSM 5692. It holds 11 reactions and 7 genes.
The model file names no subsystems; reactions are grouped by the subsystem or pathway that their identifiers have in BiGG, VMH, KEGG or MetaCyc, so a group may be only a fragment of its pathway.

1. CoA:apo-[acyl-carrier-protein] pantetheinephosphotransferase, EC 2.7.8.-, 2.7.8.7
   CoA + apo-ACP <=> Adenosine 3-5-bisphosphate + ACP  (cytosol)
   Genes: DRET_RS08475

2. ATP:pantothenate 4'-phosphotransferase, EC 2.7.1.33
   ATP + PAN <=> ADP + H+ + 4-phosphopantothenate  (cytosol)
   Genes: DRET_RS02245

3. (R)-4'-Phosphopantothenate:L-cysteine ligase, EC 6.3.2.5
   CTP + L-Cysteine + 4-phosphopantothenate => PPi + CMP + 2 H+ + (R)-4'-Phosphopantothenoyl-L-cysteine  (cytosol)
   Genes: DRET_RS12510

4. N-[(R)-4'-Phosphopantothenoyl]-L-cysteine carboxy-lyase, EC 4.1.1.36
   H+ + (R)-4'-Phosphopantothenoyl-L-cysteine => CO2 + Phosphopantetheine  (cytosol)
   Genes: DRET_RS12510

5. ATP:pantetheine-4'-phosphate adenylyltransferase, EC 2.7.7.3
   ATP + Phosphopantetheine <=> PPi + Dephospho-CoA  (cytosol)
   Genes: DRET_RS08340

6. ATP:dephospho-CoA 3'-phosphotransferase, EC 2.7.1.24
   ATP + Dephospho-CoA => ADP + CoA + H+  (cytosol)

7. (R)-4'-Phosphopantothenate:L-cysteine ligase, EC 6.3.2.5, 6.3.2.51
   ATP + L-Cysteine + 4-phosphopantothenate => PPi + AMP + 2 H+ + (R)-4'-Phosphopantothenoyl-L-cysteine  (cytosol)
   Genes: DRET_RS12510

8. (R)-Pantoate:NADP+ 2-oxidoreductase, EC 1.1.1.169
   NADP + Pantoate <=> NADPH + H+ + 2-Dehydropantoate  (cytosol)
   Genes: DRET_RS08265

9. 5,10-Methylenetetrahydrofolate:3-methyl-2-oxobutanoate hydroxymethyltransferase, EC 2.1.2.11
   H2O + 3-Methyl-2-oxobutanoate + 5-10-Methylenetetrahydrofolate <=> Tetrahydrofolate + 2-Dehydropantoate  (cytosol)
   Genes: DRET_RS05090

10. 2,3-Dihydroxy-3-methylbutanoate:NADP+ oxidoreductase (isomerizing), EC 1.1.1.86
   NADPH + H+ + ALCTT <=> NADP + 2,3-Dihydroxy-isovalerate  (cytosol)
   Genes: DRET_RS08265

11. 2,3-Dihydroxy-3-methylbutanoate hydro-lyase, EC 4.2.1.9
   2,3-Dihydroxy-isovalerate => H2O + 3-Methyl-2-oxobutanoate  (cytosol)
   Genes: DRET_RS00050

Genes: DRET_RS12510, DRET_RS00050, DRET_RS08340, DRET_RS08475, DRET_RS02245, DRET_RS08265, DRET_RS05090